One subsystem of 553190.4 (emmamglass/Bacterial_Pathogens_GENRE_Database), a genome-scale metabolic model of Gardnerella vaginalis 409-05: 13 reactions and 17 genes.
The model file names no subsystems; reactions are grouped by the subsystem or pathway that their identifiers have in BiGG, VMH, KEGG or MetaCyc, so a group may be only a fragment of its pathway.
The model names genes by KEGG entries, such as gva:HMPREF0424_0185. These are probably homologs, not this organism's own genes.

reaction | equation | compartment | EC | gene rule | PMID
6-phosphoglucose dehydrogenase | NADP + beta-D-Glucose 6-phosphate <-> 6-phospho-D-glucono-1-5-lactone + NADPH + H+ | cytosol | 1.1.1.49 | gva:HMPREF0424_0185 | -
6-Phosphogluconolactonase | H2O + 6-phospho-D-glucono-1-5-lactone <-> H+ + 6-Phospho-D-gluconate | cytosol | 3.1.1.31 | gva:HMPREF0424_0183 | -
Phosphogluconate Dehydrogenase (Decarboxylating) | 6-Phospho-D-gluconate + NADP <-> NADPH + CO2 + D-Ribulose5-phosphate | cytosol | 1.1.1.351, 1.1.1.44 | snu:SPNA45_01674 or gva:HMPREF0424_0180 | -
Erythrose-4-Phosphate Epimerase | D-Ribulose5-phosphate <-> D-Xylulose5-phosphate | cytosol | 5.1.3.1 | gva:HMPREF0424_0803 | -
Transketolase | D-Xylulose5-phosphate + alpha-D-Ribose 5-phosphate <-> Glyceraldehyde3-phosphate + Sedoheptulose7-phosphate | cytosol | 2.2.1.1 | gva:HMPREF0424_0902 | -
D-Fructose 6-phosphate:D-glyceraldehyde-3-phosphate glycolaldehyde transferase | D-Xylulose5-phosphate + D-Erythrose4-phosphate <-> 6-O-phosphonato-beta-D-fructofuranose + Glyceraldehyde3-phosphate | cytosol | 2.2.1.1 | gva:HMPREF0424_0902 | -
Transaldolase | Glyceraldehyde3-phosphate + Sedoheptulose7-phosphate <-> D-fructose-6-phosphate + D-Erythrose4-phosphate | cytosol | 2.2.1.2 | gva:HMPREF0424_0903 | -
D-Xylulose 5-Phosphate D-Glyceraldehyde-3-Phosphate-Lyase (Adding Phosphate; Acetyl-Phosphate-Forming) | Phosphate + D-Xylulose5-phosphate -> H2O + Glyceraldehyde3-phosphate + Acetylphosphate | cytosol | 4.1.2.22, 4.1.2.9 | gva:HMPREF0424_0625 | -
5-phosphoribose isomerase | ribose-5-phosphate <-> D-Ribulose5-phosphate | cytosol | 5.3.1.6 | gva:HMPREF0424_0296 | -
Phosphoglucomutase | Ribose 1-phosphate <-> alpha-D-Ribose 5-phosphate | cytosol | 5.4.2.2, 5.4.2.7 | gva:HMPREF0424_0298 or sll:SLITO_v1c08020 | -
Ribokinase | ATP + D-Ribose <-> ADP + H+ + ribose-5-phosphate | cytosol | 2.7.1.15 | gva:HMPREF0424_1334 or mbj:KQ51_01759 or phau:PH4a_17015 or psea:WY02_22125 | -
5-phosphoribose pyrophosphorylase | ATP + ribose-5-phosphate <-> AMP + H+ + PRPP | cytosol | 2.7.6.1 | gva:HMPREF0424_1175 or gva:HMPREF0424_1015 | -
Deoxyribokinase | deoxyribose-5-phosphate + ADP + H+ <-> Thyminose + ATP | cytosol | 2.7.1.15 | gva:HMPREF0424_1334 or mbj:KQ51_01759 or phau:PH4a_17015 or psea:WY02_22125 | -

Subsystem: Pentose phosphate pathway